One subsystem of 1975706.0 (lanl/friendlyNets), a genome-scale metabolic model of Streptococcus sp. FDAARGOS_256: 6 reactions and 6 genes.
The model file names no subsystems; reactions are grouped by the subsystem or pathway that their identifiers have in BiGG, VMH, KEGG or MetaCyc, so a group may be only a fragment of its pathway.

reaction | equation | compartment | EC | gene rule | PMID
dTTP:alpha-D-glucose-1-phosphate thymidylyltransferase | Glucose-1-phosphate + TTP → PPi + dTDPglucose | cytosol | 2.7.7.24 | WP_095726261.1 | -
dTDPglucose 4,6-hydro-lyase | dTDPglucose → H2O + dTDP-4-oxo-6-deoxy-D-glucose | cytosol | 4.2.1.46 | WP_095726260.1 | -
dTDP-4-dehydro-6-deoxy-D-glucose 3,5-epimerase | dTDP-4-oxo-6-deoxy-D-glucose ⇌ dTDP-4-oxo-L-rhamnose | cytosol | 5.1.3.13 | WP_049519433.1 | -
dTDP-6-deoxy-L-mannose:NADP+ 4-oxidoreductase | dTDP-rhamnose + NADP ⇌ NADPH + H+ + dTDP-4-oxo-L-rhamnose | cytosol | 1.1.1.133 | WP_095726259.1 | -
1D-myo-Inositol 3-phosphate phosphohydrolase | Inositol 3-phosphate + H2O → Phosphate + L-Inositol | cytosol | 3.1.3.25 | WP_095725917.1 | -
ATP:D-glucose 6-phosphotransferase | ATP + D-Glucose → ADP + H+ + D-glucose-6-phosphate | cytosol | 2.7.1.1, 2.7.1.2 | WP_049477486.1 | -

Subsystem: Streptomycin biosynthesis